One subsystem of Path2Models BMID000000142646, a genome-scale metabolic model of Rivularia sp. PCC 7116: 26 reactions and 21 genes.
The model assigns no subsystems; reactions are grouped by the KEGG pathway of their KEGG reaction, so a group may be only a fragment of its pathway. Arrows are two-way because the pipeline did not curate directions.

1. 4-(2-carboxyphenyl)-4-oxobutanoyl-CoA dehydratase (cyclizing), EC 4.1.3.36
   H2O + 1,4-dihydroxy-2-naphthoyl-CoA(4-) ⇌ H(+) + 4-(2'-carboxyphenyl)-4-oxobutyryl-CoA  (intracellular)
   Genes: Riv7116_1440

2. O-Succinylbenzoate:CoA ligase (AMP-forming), EC 6.2.1.26
   diphosphate(3-) + AMP + 4-(2'-carboxyphenyl)-4-oxobutyryl-CoA ⇌ CoA + 2-succinatobenzoate + ATP  (intracellular)
   Genes: Riv7116_0062

3. (1R,6R)-6-hydroxy-2-succinylcyclohexa-2,4-diene-1-carboxylate hydrolyase (2-succinylbenzoate-forming), EC 4.2.1.113
   2-succinatobenzoate + H2O ⇌ (1R,6R)-2-(3-carboxylatopropanoyl)-6-hydroxycyclohexa-2,4-diene-1-carboxylate  (intracellular)
   Genes: Riv7116_0061

4. 2-succinyl-6-hydroxy-2,4-cyclohexadiene-1-carboxylate synthase, EC 4.2.99.20
   (1R,6R)-2-(3-carboxylatopropanoyl)-6-hydroxycyclohexa-2,4-diene-1-carboxylate + pyruvate ⇌ 2-succinyl-5-enolpyruvyl-6-hydroxy-3-cyclohexene-1-carboxylate  (intracellular)
   Genes: Riv7116_6737

5. 2-succinyl-5-enolpyruvyl-6-hydroxy-3-cyclohexene-1-carboxylate synthase, EC 2.2.1.9
   H(+) + 2-oxoglutarate + isochorismate(2-) ⇌ CO(2) + 2-succinyl-5-enolpyruvyl-6-hydroxy-3-cyclohexene-1-carboxylate  (intracellular)
   Genes: Riv7116_1436

6. 4-hydroxy-3-polyprenylbenzoate carboxy-lyase, EC 4.1.1.-
   H(+) + 4-Hydroxy-3-polyprenylbenzoate ⇌ CO(2) + 2-Polyprenylphenol  (intracellular)
   Genes: Riv7116_0942 or Riv7116_3946

7. 3-octaprenyl-4-hydroxybenzoate carboxy-lyase, EC 4.1.1.-
   H(+) + 4-hydroxy-3-octaprenylbenzoate ⇌ CO(2) + 2-octaprenylphenol  (intracellular)
   Genes: Riv7116_0942 or Riv7116_3946

8. 4-Hydroxyphenylpyruvate:oxygen oxidoreductase (hydroxylating,decarboxylating), EC 1.13.11.27
   CO(2) + homogentisate ⇌ 3-(4-hydroxyphenyl)pyruvate + dioxygen  (intracellular)
   Genes: Riv7116_5299

9. L-tyrosine:2-oxoglutarate aminotransferase, EC 2.6.1.1, 2.6.1.5, 2.6.1.57, 2.6.1.9
   2-oxoglutarate + L-tyrosine zwitterion ⇌ 3-(4-hydroxyphenyl)pyruvate + L-glutamate  (intracellular)
   Genes: Riv7116_4393 or Riv7116_0571 or Riv7116_0709

10. R08773, EC 1.14.13.-
   H2O + 2-Polyprenyl-6-methoxy-1,4-benzoquinone ⇌ dioxygen + 2-Polyprenyl-6-methoxyphenol  (intracellular)
   Genes: Riv7116_0152

11. R04989, EC 1.14.13.-
   2-methoxy-6-(all-trans-octaprenyl)phenol + dioxygen + NADPH ⇌ 6-methoxy-2-octaprenyl-1,4-benzoquinone + H2O + NADP(+)  (intracellular)
   Genes: Riv7116_0152

12. methyltransferase, EC 2.1.1.163, 2.1.1.201
   H(+) + S-adenosyl-L-homocysteine + 2-Octaprenyl-3-methyl-6-methoxy-1,4-benzoquinone ⇌ S-adenosyl-L-methionine + 6-methoxy-2-octaprenyl-1,4-benzoquinone  (intracellular)
   Genes: Riv7116_5407

13. R06859, EC 2.1.1.163
   H(+) + Phylloquinone + S-adenosyl-L-homocysteine ⇌ S-adenosyl-L-methionine + demethylphylloquinone  (intracellular)
   Genes: Riv7116_5407

14. R06858, EC 2.5.1.-
   1,4-dihydroxy-2-naphthoate + Phytyl diphosphate ⇌ diphosphate(3-) + CO(2) + demethylphylloquinone  (intracellular)
   Genes: Riv7116_0060

15. all-trans-polyprenyl diphosphate:1,4-dihydroxy-2-naphthoate polyprenyltransferase, EC 2.5.1.74
   1,4-dihydroxy-2-naphthoate + all-trans-Octaprenyl diphosphate ⇌ diphosphate(3-) + CO(2) + 2-Demethylmenaquinone  (intracellular)
   Genes: Riv7116_0060

16. S-adenosyl-L-methione:demethylmenaquinone methyltransferase, EC 2.1.1.163
   H(+) + S-adenosyl-L-homocysteine + Menaquinone ⇌ S-adenosyl-L-methionine + 2-Demethylmenaquinone  (intracellular)
   Genes: Riv7116_5407

17. S-adenosyl-L-methionine:delta-tocopherol 5-O-methyltransferase, EC 2.1.1.95
   H(+) + S-adenosyl-L-homocysteine + beta-tocopherol ⇌ S-adenosyl-L-methionine + delta-tocopherol  (intracellular)
   Genes: Riv7116_6708

18. R07503
   delta-tocopherol ⇌ 2-methyl-6-phytyl-1,4-benzoquinol  (intracellular)
   Genes: Riv7116_0097

19. phytyl-diphosphate:homogentisate phytyltransferase (decarboxylating), EC 2.5.1.-
   H(+) + homogentisate + Phytyl diphosphate ⇌ H(+) + diphosphate(3-) + CO(2) + 2-methyl-6-phytyl-1,4-benzoquinol  (intracellular)
   Genes: Riv7116_6707

20. Polyisopentenylpyrolinate:4-hydroxybenzoate nonaprenyltransferase, EC 2.5.1.-, 2.5.1.39
   H(+) + diphosphate(3-) + 4-Hydroxy-3-polyprenylbenzoate ⇌ 4-hydroxybenzoate + all-trans-Polyprenyl diphosphate  (intracellular)
   Genes: Riv7116_1892 or Riv7116_5790

21. all-trans-octaprenyl-diphosphate:4-hydroxybenzoate 3-octaprenyltransferase, EC 2.5.1.-, 2.5.1.39
   4-hydroxybenzoate + all-trans-Octaprenyl diphosphate ⇌ diphosphate(3-) + 4-hydroxy-3-octaprenylbenzoate  (intracellular)
   Genes: Riv7116_1892 or Riv7116_5790

22. S-adenosyl-L-methionine:gamma-tocopherol 5-O-methyltransferase, EC 2.1.1.95
   H(+) + S-adenosyl-L-homocysteine + (+)-alpha-tocopherol ⇌ S-adenosyl-L-methionine + gamma-tocopherol  (intracellular)
   Genes: Riv7116_6708

23. R08774, EC 2.1.1.201
   S-adenosyl-L-homocysteine + 2-Polyprenyl-3-methyl-6-methoxy-1,4-benzoquinone ⇌ S-adenosyl-L-methionine + 2-Polyprenyl-6-methoxy-1,4-benzoquinone  (intracellular)
   Genes: Riv7116_5407

24. R07502
   gamma-tocopherol ⇌ 2,3-dimethyl-6-phytyl-1,4-benzoquinol  (intracellular)
   Genes: Riv7116_0097

25. chorismate hydroxymutase, EC 5.4.4.2, 5.4.99.6
   chorismate(2-) ⇌ isochorismate(2-)  (intracellular)
   Genes: Riv7116_0059

26. 1,4-dihydroxy-2-naphthoyl-CoA hydrolase, EC 3.1.2.28
   H2O + 1,4-dihydroxy-2-naphthoyl-CoA(4-) ⇌ H(+) + CoA + 1,4-dihydroxy-2-naphthoate  (intracellular)
   Genes: Riv7116_0064

Subsystem: Ubiquinone and other terpenoid-quinone biosynthesis